Sphingolipid metabolism in Lactiplantibacillus plantarum WCFS1
Subsystem of Lactobacillus_SEED_model (SystemsBioinformatics/pub-data), a genome-scale metabolic model of Lactiplantibacillus plantarum WCFS1. It holds 8 reactions and 5 genes.
The model file names no subsystems; reactions are grouped by the subsystem or pathway that their identifiers have in BiGG, VMH, KEGG or MetaCyc, so a group may be only a fragment of its pathway.

reaction | equation | compartment | EC | gene rule | PMID
R_rxn11567_c0: beta D Galactosyl 1 4 beta D glucosylceramide galactohydrolase | H2O + LacCer <-> Galactose + Glucocerebroside | cytosol_0 | 3.2.1.23 | lp_3469 | -
R_rxn02409_c0: R06099 | H2O + LacCer <-> Glucocerebroside + beta D-Galactose | cytosol_0 | 3.2.1.23 | lp_3469 | -
R_rxn02821_c0: Acylneuraminyl hydrolase | Neu5Ac + Cerebroside <-> H2O + GM4 | cytosol_0 | 3.2.1.18 | lp_3629 | -
R_rxn01414_c0: CDP choline sphingosine cholinephosphotransferase | CDPcholine + Sphingoid <-> H+ + CMP + Sphingosyl-phosphocholine | cytosol_0 | 2.7.8.10 | lp_1819 | -
R_rxn06178_c0: Acyl CoA sphingosine N acyltransferase | Sphingosyl-phosphocholine + Acyl-CoA <-> 2 H+ + CoA + Sphingomyelin | cytosol_0 | 2.3.1.24 | lp_1787 | -
R_rxn01844_c0: Sphingomyelin cholinephosphohydrolase | H2O + Sphingomyelin <-> H+ + Ceramide + Phosphocholine | cytosol_0 | 3.1.4.12 | lp_3400 | -
R_rxn06012_c0: acyl CoA sphingosine N acyltransferase | Sphingoid + Acyl-CoA <-> 2 H+ + CoA + Ceramide | cytosol_0 | 2.3.1.24 | lp_1787 | -
R_rxn07108_c0: acyl CoA sphingosine N acyltransferase | Acyl-CoA + Sphinganine <-> 2 H+ + CoA + Dihydroceramide | cytosol_0 | 2.3.1.24 | lp_1787 | -

Genes: lp_3469, lp_3400, lp_3629, lp_1819, lp_1787